One subsystem of Model Exported from COBRA Toolbox (emilpaulitz/PCM), a genome-scale metabolic model of an organism or community that the file does not name: 5 reactions and 5 genes.

reaction | equation | compartment | EC | gene rule | PMID
IMP 1,2-hydrolase (decyclizing) | H2O, water + Inosine 5-Monophosphate <-> 5-Formamidoimidazole-4-carboxamide ribotide | chloroplast | 3.5.4.10 | ATTul_0_2G34020 | -
1-(5-phospho-D-ribosyl)-5-amino-4-imidazolecarboxylate carboxy-lyase | H+, proton + 5-amino-1-(5-phosphonato-D-ribosyl)imidazolium-4-carboxylate <-> CO2, carbon dioxide + 5-Aminoimidazole ribonucleotide | chloroplast | 4.1.1.21 | ATTul_0_2G36560 | -
PIMCAR carboxy-lyase | CO2, carbon dioxide + 5-Aminoimidazole ribonucleotide -> H+, proton + 5-amino-1-(5-phosphonato-D-ribosyl)imidazolium-4-carboxylate | chloroplast | 4.1.1.21 | ATTul_0_2G36560 | -
SAICAR synthetase | Adenosine 5-triphosphate + Aspartate + 5-amino-1-(5-phosphonato-D-ribosyl)imidazolium-4-carboxylate -> Adenosine 5-diphosphate + Orthophosphate + 2 H+, proton + (2S)-2-[5-amino-1-(5-O-phosphonato-beta-D-ribosyl)imidazole-4-carboxamido]succinate | chloroplast | 6.3.2.6 | ATTul_0_3G30270 | -
1-(5'-phosphoribosyl)-5-amino-4-(N-succinocarboxamide)-imidazole AMP-lyase | (2S)-2-[5-amino-1-(5-O-phosphonato-beta-D-ribosyl)imidazole-4-carboxamido]succinate -> Fumarate + 5-amino-1-(5-phospho-D-ribosyl)imidazole-4-carboxamide | chloroplast | 4.3.2.2 | ATTul_0_1G41480 or ATTul_0_4G26320 | -

Subsystem: MetaCyc:inosine-5'-phosphate biosynthesis II